Pathway: Novobiocin biosynthesis - Streptococcus suis JS14 (serotype 14)
KEGG pathway sui00401
Organism: Streptococcus suis JS14 (serotype 14) (Prokaryotes > Bacteria > Bacilli > Streptococcus)
Genes are placed on KEGG's reference pathway by orthology. The organism may not use every step.
Class: Metabolism > Biosynthesis of other secondary metabolites

## Reactions
L-Tyrosine <=> 3-(4-Hydroxyphenyl)pyruvate. L-Tyrosine + 2-Oxoglutarate <=> 3-(4-Hydroxyphenyl)pyruvate + L-Glutamate (R00734, EC 2.6.1.9). Catalysed by histidinol-phosphate aminotransferase: SSUJS14_0903.
Prephenate => 3-(4-Hydroxyphenyl)pyruvate. Prephenate + NAD+ <=> 3-(4-Hydroxyphenyl)pyruvate + CO2 + NADH + H+ (R01728, EC 1.3.1.12). Catalysed by prephenate dehydrogenase: SSUJS14_1228.

## Compounds on the reference map, across all species
L-Tyrosine; L-Proline; Prephenate; 3-(4-Hydroxyphenyl)pyruvate; Coumermycin A1; Novobiocin; Clorobiocin; 3-Dimethylallyl-4-hydroxyphenylpyruvate; 3-Dimethylallyl-4-hydroxymandelic acid; 3-Dimethylallyl-4-hydroxybenzoate; 3-Dimethylallyl-4-hydroxybenzaldehyde; 3-Dimethylallyl-beta-hydroxy-L-tyrosyl-[pcp]; L-Tyrosyl-[pcp]; beta-Hydroxy-L-tyrosyl-[pcp]; beta-Keto-L-tyrosyl-[pcp]; 2-Hydroxy-beta-keto-L-tyrosyl-[pcp]; 3-Amino-4,7-dihydroxycoumarin; 3-Amino-4,7-dihydroxy-8-chlorocoumarin; L-Prolyl-[pcp]; Chlorobiocic acid; Novclobiocin 105; Novclobiocin 104; Novobiocic acid; Demethyldecarbamoylnovobiocin; Decarbamoylnovobiocin; 3-Methylpyrrole-2,4-dicarboxylic acid; Coumermic acid; Coumermycin D; dTDP-5-dimethyl-L-lyxose; Pyrrole-2-carbonyl-[pcp]; 8-Demethylnovobiocic acid; 5-[[(4,7-Dihydroxy-2-oxo-2H-1-benzopyran-3-yl)amino]carbonyl]-4-methyl-1H-pyrrole-3-carboxylate

## Drugs
Coumermycin (USAN)

## Related pathways
Arginine and proline metabolism; Phenylalanine, tyrosine and tryptophan biosynthesis; Polyketide sugar unit biosynthesis
